model_irr (antoniofranky/COCOA.jl): Transport, Inner Membrane (part 2 of 2)
Organism: Escherichia coli str. K-12 substr. MG1655
269 reactions and 160 genes.

reaction | equation | compartment | EC | gene rule | PMID
ARGAGMt7pp_b: Arginine/agmatine antiport (periplasm) | Agmatine [periplasm] + L-Arginine [cytosol] -> Agmatine [cytosol] + L-Arginine [periplasm] | several | - | adiC | -
ARGAGMt7pp_f: Arginine/agmatine antiport (periplasm) | Agmatine [cytosol] + L-Arginine [periplasm] -> Agmatine [periplasm] + L-Arginine [cytosol] | several | - | adiC | -
ARGt3pp: L-arginine transport out via proton antiport (cytoplasm to periplasm) | L-Arginine [cytosol] + H+ [periplasm] -> L-Arginine [periplasm] + H+ [cytosol] | several | - | argO | -
PTRCORNt7pp_f: putrescine/ornithine antiporter (periplasm) | Ornithine [cytosol] + Putrescine [periplasm] -> Ornithine [periplasm] + Putrescine [cytosol] | several | - | potE | -
PTRCORNt7pp_b: putrescine/ornithine antiporter (periplasm) | Ornithine [periplasm] + Putrescine [cytosol] -> Ornithine [cytosol] + Putrescine [periplasm] | several | - | potE | -
PTRCabcpp: putrescine transport via ABC system (periplasm) | ATP [cytosol] + H2O [cytosol] + Putrescine [periplasm] -> ADP [cytosol] + H+ [cytosol] + Phosphate [cytosol] + Putrescine [cytosol] | several | 3.6.3.31 | (potF and potG and potH and potI) or (potA and potB and potC and potD) or (ydcS and ydcT and ydcU and ydcV) | -
PTRCt2pp: putrescine transport in via proton symport | H+ [periplasm] + Putrescine [periplasm] -> H+ [cytosol] + Putrescine [cytosol] | several | - | puuP or potE | -
ORNabcpp: ornithine transport via ABC system (periplasm) | ATP [cytosol] + H2O [cytosol] + Ornithine [periplasm] -> ADP [cytosol] + H+ [cytosol] + Ornithine [cytosol] + Phosphate [cytosol] | several | 3.6.3.21 | argT and hisM and hisP and hisQ | -
CITt3pp: citrate transport out via proton antiport (periplasm) | Citrate [cytosol] + H+ [periplasm] -> Citrate [periplasm] + H+ [cytosol] | several | - | - | -
CITt7pp: Citrate transport via succinate antiport (periplasm) | Citrate [periplasm] + Succinate [cytosol] -> Citrate [cytosol] + Succinate [periplasm] | several | - | citT | -
SUCCt2_3pp: Succintate transport via proton symport (3 H) (periplasm) | 3 H+ [periplasm] + Succinate [periplasm] -> 3 H+ [cytosol] + Succinate [cytosol] | several | - | dcuB or dcuA | -
SUCCt3pp: succinate transport out via proton antiport (periplasm) | H+ [periplasm] + Succinate [cytosol] -> H+ [cytosol] + Succinate [periplasm] | several | - | - | -
SUCCt2_2pp: succinate transport via proton symport (2 H) (periplasm) | 2 H+ [periplasm] + Succinate [periplasm] -> 2 H+ [cytosol] + Succinate [cytosol] | several | - | dctA | -
CYTDt2pp: cytidine transport in via proton symport (periplasm) | Cytidine [periplasm] + H+ [periplasm] -> Cytidine [cytosol] + H+ [cytosol] | several | - | nupC or nupG | -
CYTDt2rpp_b: cytidine transport in via proton symport, reversible (periplasm) | Cytidine [cytosol] + H+ [cytosol] -> Cytidine [periplasm] + H+ [periplasm] | several | - | xapB | -
CYTDt2rpp_f: cytidine transport in via proton symport, reversible (periplasm) | Cytidine [periplasm] + H+ [periplasm] -> Cytidine [cytosol] + H+ [cytosol] | several | - | xapB | -
MELIBt3ipp: melibiose transport in via antiport (periplasm) | H+ [periplasm] + Melibiose [cytosol] -> H+ [cytosol] + Melibiose [periplasm] | several | - | ydeA | -
MELIBt2pp: melibiose transport in via symport (periplasm) | H+ [periplasm] + Melibiose [periplasm] -> H+ [cytosol] + Melibiose [cytosol] | several | - | melB | -
THRabcpp: L-threonine transport via ABC system (periplasm) | ATP [cytosol] + H2O [cytosol] + L-Threonine [periplasm] -> ADP [cytosol] + H+ [cytosol] + Phosphate [cytosol] + L-Threonine [cytosol] | several | - | livF and livG and livH and livJ and livM | -
THRt2pp: L-threonine efflux transport via proton antiport (periplasm) | H+ [periplasm] + L-Threonine [cytosol] -> H+ [cytosol] + L-Threonine [periplasm] | several | - | rhtA or rhtC | -
THRt4pp: L-threonine  via sodium symport (periplasm) | Sodium [periplasm] + L-Threonine [periplasm] -> Sodium [cytosol] + L-Threonine [cytosol] | several | - | sstT | -
THRt2rpp_b: L-threonine reversible transport via proton symport (periplasm) | H+ [cytosol] + L-Threonine [cytosol] -> H+ [periplasm] + L-Threonine [periplasm] | several | - | tdcC | -
THRt2rpp_f: L-threonine reversible transport via proton symport (periplasm) | H+ [periplasm] + L-Threonine [periplasm] -> H+ [cytosol] + L-Threonine [cytosol] | several | - | tdcC | -
12PPDRtpp_b: (R)-Propane-1,2-diol facilitated transport (periplasm) | (R)-Propane-1,2-diol [cytosol] -> (R)-Propane-1,2-diol [periplasm] | several | - | - | -
12PPDRtpp_f: (R)-Propane-1,2-diol facilitated transport (periplasm) | (R)-Propane-1,2-diol [periplasm] -> (R)-Propane-1,2-diol [cytosol] | several | - | - | -
ACALDtpp_f: acetaldehyde reversible transport (periplasm) | Acetaldehyde [periplasm] -> Acetaldehyde [cytosol] | several | - | none (spontaneous) | -
ACALDtpp_b: acetaldehyde reversible transport (periplasm) | Acetaldehyde [cytosol] -> Acetaldehyde [periplasm] | several | - | none (spontaneous) | -
VALabcpp: L-valine transport via ABC system (periplasm) | ATP [cytosol] + H2O [cytosol] + L-Valine [periplasm] -> ADP [cytosol] + H+ [cytosol] + Phosphate [cytosol] + L-Valine [cytosol] | several | - | livF and livG and livH and livJ and livM | -
VALt2rpp_b: L-valine reversible transport via proton symport (periplasm) | H+ [cytosol] + L-Valine [cytosol] -> H+ [periplasm] + L-Valine [periplasm] | several | - | brnQ or (ygaH and ygaZ) | -
VALt2rpp_f: L-valine reversible transport via proton symport (periplasm) | H+ [periplasm] + L-Valine [periplasm] -> H+ [cytosol] + L-Valine [cytosol] | several | - | brnQ or (ygaH and ygaZ) | -
THMDt2pp: thymidine transport in via proton symport (periplasm) | H+ [periplasm] + Thymidine [periplasm] -> H+ [cytosol] + Thymidine [cytosol] | several | - | nupC or nupG | -
THMDt2rpp_b: thymidine transport in via proton symport, reversible (periplasm) | H+ [cytosol] + Thymidine [cytosol] -> H+ [periplasm] + Thymidine [periplasm] | several | - | xapB | -
THMDt2rpp_f: thymidine transport in via proton symport, reversible (periplasm) | H+ [periplasm] + Thymidine [periplasm] -> H+ [cytosol] + Thymidine [cytosol] | several | - | xapB | -
GUAtpp_f: Guanine transport via diffusion (periplasm) | Guanine [periplasm] -> Guanine [cytosol] | several | - | - | -
GUAtpp_b: Guanine transport via diffusion (periplasm) | Guanine [cytosol] -> Guanine [periplasm] | several | - | - | -
GUAt2pp: guanine transport in via proton symport (periplasm) | Guanine [periplasm] + H+ [periplasm] -> Guanine [cytosol] + H+ [cytosol] | several | - | xanP | -
LEUabcpp: L-leucine transport via ABC system (periplasm) | ATP [cytosol] + H2O [cytosol] + L-Leucine [periplasm] -> ADP [cytosol] + H+ [cytosol] + L-Leucine [cytosol] + Phosphate [cytosol] | several | - | (livF and livG and livH and livJ and livM) or (livF and livG and livH and livK and livM) | -
LEUt2rpp_b: L-leucine reversible transport via proton symport (periplasm) | H+ [cytosol] + L-Leucine [cytosol] -> H+ [periplasm] + L-Leucine [periplasm] | several | - | brnQ | -
LEUt2rpp_f: L-leucine reversible transport via proton symport (periplasm) | H+ [periplasm] + L-Leucine [periplasm] -> H+ [cytosol] + L-Leucine [cytosol] | several | - | brnQ | -
GLCNt2rpp_b: D-gluconate transport via proton symport, reversible (periplasm) | D-Gluconate [cytosol] + H+ [cytosol] -> D-Gluconate [periplasm] + H+ [periplasm] | several | - | gntP or gntU or gntT or idnT | -
GLCNt2rpp_f: D-gluconate transport via proton symport, reversible (periplasm) | D-Gluconate [periplasm] + H+ [periplasm] -> D-Gluconate [cytosol] + H+ [cytosol] | several | - | gntP or gntU or gntT or idnT | -
GLYCAt2rpp_f: D-glycerate transport via proton symport, reversible (periplasm) | (R)-Glycerate [periplasm] + H+ [periplasm] -> (R)-Glycerate [cytosol] + H+ [cytosol] | several | - | gudP or garP | -
GLYCAt2rpp_b: D-glycerate transport via proton symport, reversible (periplasm) | (R)-Glycerate [cytosol] + H+ [cytosol] -> (R)-Glycerate [periplasm] + H+ [periplasm] | several | - | gudP or garP | -
ALAt4pp: L-alanine transport in via sodium symport (periplasm) | L-Alanine [periplasm] + Sodium [periplasm] -> L-Alanine [cytosol] + Sodium [cytosol] | several | - | yaaJ | -
ALAt2rpp_b: L-alanine reversible transport via proton symport (periplasm) | L-Alanine [cytosol] + H+ [cytosol] -> L-Alanine [periplasm] + H+ [periplasm] | several | - | - | -
ALAt2rpp_f: L-alanine reversible transport via proton symport (periplasm) | L-Alanine [periplasm] + H+ [periplasm] -> L-Alanine [cytosol] + H+ [cytosol] | several | - | - | -
ALAabcpp: L-alanine transport via ABC system (periplasm) | L-Alanine [periplasm] + ATP [cytosol] + H2O [cytosol] -> ADP [cytosol] + L-Alanine [cytosol] + H+ [cytosol] + Phosphate [cytosol] | several | - | livF and livG and livH and livJ and livM | -
ALAt2pp: L-alanine transport in via proton symport (periplasm) | L-Alanine [periplasm] + H+ [periplasm] -> L-Alanine [cytosol] + H+ [cytosol] | several | - | cycA | -
GLUABUTt7pp_b: 4-aminobutyrate/glutamate antiport (periplasm) | 4-Aminobutanoate [periplasm] + L-Glutamate [cytosol] -> 4-Aminobutanoate [cytosol] + L-Glutamate [periplasm] | several | - | gadC | -
GLUABUTt7pp_f: 4-aminobutyrate/glutamate antiport (periplasm) | 4-Aminobutanoate [cytosol] + L-Glutamate [periplasm] -> 4-Aminobutanoate [periplasm] + L-Glutamate [cytosol] | several | - | gadC | -
ABUTt2pp: 4-aminobutyrate transport in via proton symport (periplasm) | 4-Aminobutanoate [periplasm] + H+ [periplasm] -> 4-Aminobutanoate [cytosol] + H+ [cytosol] | several | - | gabP | -
GLUt2rpp_b: L-glutamate transport via proton symport, reversible (periplasm) | L-Glutamate [cytosol] + H+ [cytosol] -> L-Glutamate [periplasm] + H+ [periplasm] | several | - | gltP | -
GLUt2rpp_f: L-glutamate transport via proton symport, reversible (periplasm) | L-Glutamate [periplasm] + H+ [periplasm] -> L-Glutamate [cytosol] + H+ [cytosol] | several | - | gltP | -
GLUt4pp: Na+/glutamate symport (periplasm) | L-Glutamate [periplasm] + Sodium [periplasm] -> L-Glutamate [cytosol] + Sodium [cytosol] | several | - | gltS | -
GLUabcpp: L-glutamate transport via ABC system (periplasm) | ATP [cytosol] + L-Glutamate [periplasm] + H2O [cytosol] -> ADP [cytosol] + L-Glutamate [cytosol] + H+ [cytosol] + Phosphate [cytosol] | several | 3.6.3.21 | gltI and gltJ and gltK and gltL | -
CADVtpp: Lysine/Cadaverine antiporter (periplasm) | 1,5-Diaminopentane [cytosol] + H+ [periplasm] + L-Lysine [periplasm] -> 1,5-Diaminopentane [periplasm] + H+ [cytosol] + L-Lysine [cytosol] | several | - | cadB | -
LYSt3pp: L-lysine transport out via proton antiport (cytoplasm to periplasm) | H+ [periplasm] + L-Lysine [cytosol] -> H+ [cytosol] + L-Lysine [periplasm] | several | - | argO | -
LYSabcpp: L-lysine transport via ABC system (periplasm) | ATP [cytosol] + H2O [cytosol] + L-Lysine [periplasm] -> ADP [cytosol] + H+ [cytosol] + L-Lysine [cytosol] + Phosphate [cytosol] | several | 3.6.3.21 | argT and hisM and hisP and hisQ | -
LYSt2pp: L-lysine transport in via proton symport (periplasm) | H+ [periplasm] + L-Lysine [periplasm] -> H+ [cytosol] + L-Lysine [cytosol] | several | - | lysP | -
SERt2rpp_b: L-serine reversible transport via proton symport (periplasm) | H+ [cytosol] + L-Serine [cytosol] -> H+ [periplasm] + L-Serine [periplasm] | several | - | sdaC or tdcC | -
SERt2rpp_f: L-serine reversible transport via proton symport (periplasm) | H+ [periplasm] + L-Serine [periplasm] -> H+ [cytosol] + L-Serine [cytosol] | several | - | sdaC or tdcC | -
SERt4pp: L-serine via sodium symport (periplasm) | Sodium [periplasm] + L-Serine [periplasm] -> Sodium [cytosol] + L-Serine [cytosol] | several | - | sstT | -
PROt2rpp_b: L-proline reversible transport via proton symport (periplasm) | H+ [cytosol] + L-Proline [cytosol] -> H+ [periplasm] + L-Proline [periplasm] | several | - | proP | -
PROt4pp: Na+/Proline-L symporter (periplasm) | Sodium [periplasm] + L-Proline [periplasm] -> Sodium [cytosol] + L-Proline [cytosol] | several | - | putP | -
PROabcpp: L-proline transport via ABC system (periplasm) | ATP [cytosol] + H2O [cytosol] + L-Proline [periplasm] -> ADP [cytosol] + H+ [cytosol] + Phosphate [cytosol] + L-Proline [cytosol] | several | - | proV and proW and proX | -
PROt2rpp_f: L-proline reversible transport via proton symport (periplasm) | H+ [periplasm] + L-Proline [periplasm] -> H+ [cytosol] + L-Proline [cytosol] | several | - | proP | -
L-LACt2rpp_f: L-lactate reversible transport via proton symport (periplasm) | H+ [periplasm] + L-Lactate [periplasm] -> H+ [cytosol] + L-Lactate [cytosol] | several | - | lldP or glcA | -
L-LACt2rpp_b: L-lactate reversible transport via proton symport (periplasm) | H+ [cytosol] + L-Lactate [cytosol] -> H+ [periplasm] + L-Lactate [periplasm] | several | - | lldP or glcA | -
IDONt2rpp_f: L-idonate transport via proton symport, reversible (periplasm) | H+ [periplasm] + L-Idonate [periplasm] -> H+ [cytosol] + L-Idonate [cytosol] | several | 3.6.3 | idnT | -
IDONt2rpp_b: L-idonate transport via proton symport, reversible (periplasm) | H+ [cytosol] + L-Idonate [cytosol] -> H+ [periplasm] + L-Idonate [periplasm] | several | 3.6.3 | idnT | -
ADEt2rpp_f: adenine transport via proton symport (reversible) (periplasm) | Adenine [periplasm] + H+ [periplasm] -> Adenine [cytosol] + H+ [cytosol] | several | - | xanP or adeP | -
ADEt2rpp_b: adenine transport via proton symport (reversible) (periplasm) | Adenine [cytosol] + H+ [cytosol] -> Adenine [periplasm] + H+ [periplasm] | several | - | xanP or adeP | -
ACt2rpp_f: acetate reversible transport via proton symport (periplasm) | Acetate [periplasm] + H+ [periplasm] -> Acetate [cytosol] + H+ [cytosol] | several | - | - | -
ACt2rpp_b: acetate reversible transport via proton symport (periplasm) | Acetate [cytosol] + H+ [cytosol] -> Acetate [periplasm] + H+ [periplasm] | several | - | - | -
ACt4pp: Na+/Acetate symport (periplasm) | Acetate [periplasm] + Sodium [periplasm] -> Acetate [cytosol] + Sodium [cytosol] | several | - | actP | -
INDOLEt2rpp_b: Indole transport via proton symport, reversible (periplasm) | H+ [cytosol] + Indole [cytosol] -> H+ [periplasm] + Indole [periplasm] | several | - | mtr | -
INDOLEt2rpp_f: Indole transport via proton symport, reversible (periplasm) | H+ [periplasm] + Indole [periplasm] -> H+ [cytosol] + Indole [cytosol] | several | - | mtr | -
INDOLEt2pp: Indole transport via proton symport, irreversible (periplasm) | H+ [cytosol] + Indole [cytosol] -> H+ [periplasm] + Indole [periplasm] | several | - | (acrE and acrF) and tolC | -
ASNt2rpp_b: L-asparagine reversible transport via proton symport (periplasm) | L-Asparagine [cytosol] + H+ [cytosol] -> L-Asparagine [periplasm] + H+ [periplasm] | several | - | ansP | -
ASNabcpp: L-asparagine transport via ABC system (periplasm) | L-Asparagine [periplasm] + ATP [cytosol] + H2O [cytosol] -> ADP [cytosol] + L-Asparagine [cytosol] + H+ [cytosol] + Phosphate [cytosol] | several | - | - | -
ASNt2rpp_f: L-asparagine reversible transport via proton symport (periplasm) | L-Asparagine [periplasm] + H+ [periplasm] -> L-Asparagine [cytosol] + H+ [cytosol] | several | - | ansP | -
AKGt2rpp_b: 2-oxoglutarate reversible transport via symport (periplasm) | 2-Oxoglutarate [cytosol] + H+ [cytosol] -> 2-Oxoglutarate [periplasm] + H+ [periplasm] | several | - | kgtP | -
AKGt2rpp_f: 2-oxoglutarate reversible transport via symport (periplasm) | 2-Oxoglutarate [periplasm] + H+ [periplasm] -> 2-Oxoglutarate [cytosol] + H+ [cytosol] | several | - | kgtP | -
5DGLCNt2rpp_f: 5-Dehydro-D-gluconate transport via proton symport, reversible (periplasm) | 5-Dehydro-D-gluconate [periplasm] + H+ [periplasm] -> 5-Dehydro-D-gluconate [cytosol] + H+ [cytosol] | several | - | idnT | -
5DGLCNt2rpp_b: 5-Dehydro-D-gluconate transport via proton symport, reversible (periplasm) | 5-Dehydro-D-gluconate [cytosol] + H+ [cytosol] -> 5-Dehydro-D-gluconate [periplasm] + H+ [periplasm] | several | - | idnT | -
CTBTt2rpp_b: cronobetaine outward transport (H+ antiport) | crotonobetaine [cytosol] + H+ [cytosol] -> crotonobetaine [periplasm] + H+ [periplasm] | several | - | proP | -
CTBTt2rpp_f: cronobetaine outward transport (H+ antiport) | crotonobetaine [periplasm] + H+ [periplasm] -> crotonobetaine [cytosol] + H+ [cytosol] | several | - | proP | -
CTBTabcpp: crotonobetaine transport via ABC system (periplasm) | ATP [cytosol] + crotonobetaine [periplasm] + H2O [cytosol] -> ADP [cytosol] + crotonobetaine [cytosol] + H+ [cytosol] + Phosphate [cytosol] | several | - | proV and proW and proX | -
D-LACt2pp_f: D-lactate transport via proton symport (periplasm) | H+ [periplasm] + D-Lactate [periplasm] -> H+ [cytosol] + D-Lactate [cytosol] | several | - | lldP or glcA | -
D-LACt2pp_b: D-lactate transport via proton symport (periplasm) | H+ [cytosol] + D-Lactate [cytosol] -> H+ [periplasm] + D-Lactate [periplasm] | several | - | lldP or glcA | -
CYStpp: L-cysteine export via facilitated transport | L-Cysteine [cytosol] -> L-Cysteine [periplasm] | several | - | eamB or eamA | -
CYSabcpp: L-cysteine uptake via ABC system (periplasm) | ATP [cytosol] + L-Cysteine [periplasm] + H2O [cytosol] -> ADP [cytosol] + L-Cysteine [cytosol] + H+ [cytosol] + Phosphate [cytosol] | several | 3.6.3.21 | - | -
CYSabc2pp: L-cysteine export via ABC system (cytoplasm to periplasm) | ATP [cytosol] + L-Cysteine [cytosol] + H2O [cytosol] -> ADP [cytosol] + L-Cysteine [periplasm] + H+ [cytosol] + Phosphate [cytosol] | several | 3.6.3.21 | cydC and cydD | -
GTHRDabc2pp: glutathione export via ABC system (cytoplasm to periplasm) | ATP [cytosol] + Reduced glutathione [cytosol] + H2O [cytosol] -> ADP [cytosol] + Reduced glutathione [periplasm] + H+ [cytosol] + Phosphate [cytosol] | several | - | cydC and cydD | -
GTHRDabcpp: Reduced glutathione via ABC system (periplasm) | ATP [cytosol] + Reduced glutathione [periplasm] + H2O [cytosol] -> ADP [cytosol] + Reduced glutathione [cytosol] + H+ [cytosol] + Phosphate [cytosol] | several | - | gsiA and gsiB and gsiC and gsiD | -
ADNt2rpp_f: adenosine transport in via proton symport, reversible (periplasm) | Adenosine [periplasm] + H+ [periplasm] -> Adenosine [cytosol] + H+ [cytosol] | several | - | xapB | -
ADNt2rpp_b: adenosine transport in via proton symport, reversible (periplasm) | Adenosine [cytosol] + H+ [cytosol] -> Adenosine [periplasm] + H+ [periplasm] | several | - | xapB | -
ADNt2pp: adenosine transport in via proton symport (periplasm) | Adenosine [periplasm] + H+ [periplasm] -> Adenosine [cytosol] + H+ [cytosol] | several | - | nupG or nupC | -
LCTSt3ipp: Lactose transport via proton aniport (periplasm) | H+ [periplasm] + Lactose [cytosol] -> H+ [cytosol] + Lactose [periplasm] | several | - | setB or setA or ydeA | -
LCTStpp_f: Lactose transport via proton symport (periplasm) | H+ [periplasm] + Lactose [periplasm] -> H+ [cytosol] + Lactose [cytosol] | several | - | lacY | -
LCTStpp_b: Lactose transport via proton symport (periplasm) | H+ [cytosol] + Lactose [cytosol] -> H+ [periplasm] + Lactose [periplasm] | several | - | lacY | -
TRPt2rpp_b: L-tryptophan reversible transport via proton symport (periplasm) | H+ [cytosol] + L-Tryptophan [cytosol] -> H+ [periplasm] + L-Tryptophan [periplasm] | several | - | mtr or tnaB or yddG or aroP | -
TRPt2rpp_f: L-tryptophan reversible transport via proton symport (periplasm) | H+ [periplasm] + L-Tryptophan [periplasm] -> H+ [cytosol] + L-Tryptophan [cytosol] | several | - | mtr or tnaB or yddG or aroP | -
TYRt2rpp_f: L-tyrosine reversible transport via proton symport (periplasm) | H+ [periplasm] + L-Tyrosine [periplasm] -> H+ [cytosol] + L-Tyrosine [cytosol] | several | - | yddG or tyrP or aroP or pheP | -
TYRt2rpp_b: L-tyrosine reversible transport via proton symport (periplasm) | H+ [cytosol] + L-Tyrosine [cytosol] -> H+ [periplasm] + L-Tyrosine [periplasm] | several | - | yddG or tyrP or aroP or pheP | -
DHAtpp_f: Dihydroxyacetone transport via facilitated diffusion (periplasm) | Dihydroxyacetone [periplasm] -> Dihydroxyacetone [cytosol] | several | - | - | -
DHAtpp_b: Dihydroxyacetone transport via facilitated diffusion (periplasm) | Dihydroxyacetone [cytosol] -> Dihydroxyacetone [periplasm] | several | - | - | -
PHEt2rpp_f: L-phenylalanine reversible transport via proton symport (periplasm) | H+ [periplasm] + L-Phenylalanine [periplasm] -> H+ [cytosol] + L-Phenylalanine [cytosol] | several | - | yddG or aroP or pheP | -
PHEt2rpp_b: L-phenylalanine reversible transport via proton symport (periplasm) | H+ [cytosol] + L-Phenylalanine [cytosol] -> H+ [periplasm] + L-Phenylalanine [periplasm] | several | - | yddG or aroP or pheP | -
UREAtpp_b: Urea transport via facilitate diffusion (periplasm) | Urea [cytosol] -> Urea [periplasm] | several | - | glpF | -
UREAtpp_f: Urea transport via facilitate diffusion (periplasm) | Urea [periplasm] -> Urea [cytosol] | several | - | glpF | -
GLYt2pp: glycine transport in via proton symport (periplasm) | Glycine [periplasm] + H+ [periplasm] -> Glycine [cytosol] + H+ [cytosol] | several | - | cycA or yeaV | -
GLYt2rpp_b: glycine reversible transport via proton symport (periplasm) | Glycine [cytosol] + H+ [cytosol] -> Glycine [periplasm] + H+ [periplasm] | several | - | - | -
GLYt2rpp_f: glycine reversible transport via proton symport (periplasm) | Glycine [periplasm] + H+ [periplasm] -> Glycine [cytosol] + H+ [cytosol] | several | - | - | -
GLYt4pp: glycine transport in via sodium symport (periplasm) | Glycine [periplasm] + Sodium [periplasm] -> Glycine [cytosol] + Sodium [cytosol] | several | - | yaaJ | -
ILEt2rpp_f: L-isoleucine reversible transport via proton symport (periplasm) | H+ [periplasm] + L-Isoleucine [periplasm] -> H+ [cytosol] + L-Isoleucine [cytosol] | several | - | brnQ | -
ILEt2rpp_b: L-isoleucine reversible transport via proton symport (periplasm) | H+ [cytosol] + L-Isoleucine [cytosol] -> H+ [periplasm] + L-Isoleucine [periplasm] | several | - | brnQ | -
ILEabcpp: L-isoleucine transport via ABC system (periplasm) | ATP [cytosol] + H2O [cytosol] + L-Isoleucine [periplasm] -> ADP [cytosol] + H+ [cytosol] + L-Isoleucine [cytosol] + Phosphate [cytosol] | several | - | livF and livG and livH and livJ and livM | -
12PPDStpp_b: (S)-Propane-1,2-diol facilitated transport (periplasm) | (S)-Propane-1,2-diol [cytosol] -> (S)-Propane-1,2-diol [periplasm] | several | - | - | -
12PPDStpp_f: (S)-Propane-1,2-diol facilitated transport (periplasm) | (S)-Propane-1,2-diol [periplasm] -> (S)-Propane-1,2-diol [cytosol] | several | - | - | -
MALt2_3pp: Malate transport via proton symport (3 H) (periplasm) | 3 H+ [periplasm] + L-Malate [periplasm] -> 3 H+ [cytosol] + L-Malate [cytosol] | several | - | dcuB or dcuA | -
MALt3pp: L-malate transport out via proton antiport (periplasm) | H+ [periplasm] + L-Malate [cytosol] -> H+ [cytosol] + L-Malate [periplasm] | several | - | - | -
MALt2_2pp: Malate transport via proton symport (2 H) (periplasm) | 2 H+ [periplasm] + L-Malate [periplasm] -> 2 H+ [cytosol] + L-Malate [cytosol] | several | - | dctA | -
SPMDabcpp: spermidine transport via ABC system (periplasm) | ATP [cytosol] + H2O [cytosol] + Spermidine [periplasm] -> ADP [cytosol] + H+ [cytosol] + Phosphate [cytosol] + Spermidine [cytosol] | several | 3.6.3.31 | (potA and potB and potC and potD) or (ydcS and ydcT and ydcU and ydcV) | -
SPMDt3pp: spermidine transport out via proton antiport (periplasm) | H+ [periplasm] + Spermidine [cytosol] -> H+ [cytosol] + Spermidine [periplasm] | several | - | mdtI and mdtJ | -
INSt2rpp_f: inosine transport in via proton symport, reversible (periplasm) | H+ [periplasm] + Inosine [periplasm] -> H+ [cytosol] + Inosine [cytosol] | several | - | xapB | -
INSt2rpp_b: inosine transport in via proton symport, reversible (periplasm) | H+ [cytosol] + Inosine [cytosol] -> H+ [periplasm] + Inosine [periplasm] | several | - | xapB | -
INSt2pp: inosine transport in via proton symport (periplasm) | H+ [periplasm] + Inosine [periplasm] -> H+ [cytosol] + Inosine [cytosol] | several | - | nupG | -
MEOHtrpp_b: Methanol reversible transport via diffusion (periplasm) | Methanol [cytosol] -> Methanol [periplasm] | several | - | none (spontaneous) | -
MEOHtrpp_f: Methanol reversible transport via diffusion (periplasm) | Methanol [periplasm] -> Methanol [cytosol] | several | - | none (spontaneous) | -
GLYCLTt2rpp_f: glycolate transport via proton symport, reversible (periplasm) | Glycolate [periplasm] + H+ [periplasm] -> Glycolate [cytosol] + H+ [cytosol] | several | - | lldP or glcA | -
GLYCLTt2rpp_b: glycolate transport via proton symport, reversible (periplasm) | Glycolate [cytosol] + H+ [cytosol] -> Glycolate [periplasm] + H+ [periplasm] | several | - | lldP or glcA | -
GLYCLTt4pp: glycolate transport via sodium symport (periplasm) | Glycolate [periplasm] + Sodium [periplasm] -> Glycolate [cytosol] + Sodium [cytosol] | several | - | actP | -
ALLTNt2rpp_f: allantoin transport in via proton symport (periplasm) | Allantoin [periplasm] + H+ [periplasm] -> Allantoin [cytosol] + H+ [cytosol] | several | - | allW | -
ALLTNt2rpp_b: allantoin transport in via proton symport (periplasm) | Allantoin [cytosol] + H+ [cytosol] -> Allantoin [periplasm] + H+ [periplasm] | several | - | allW | -
GLYCtpp_f: glycerol transport via channel (periplasm) | Glycerol [cytosol] -> Glycerol [periplasm] | several | - | glpF (can also be spontaneous) | -
GLYCtpp_b: glycerol transport via channel (periplasm) | Glycerol [periplasm] -> Glycerol [cytosol] | several | - | glpF (can also be spontaneous) | -
HYXNtpp_b: Hypoxanthine transport (periplasm) | Hypoxanthine [cytosol] -> Hypoxanthine [periplasm] | several | - | - | -
HYXNtpp_f: Hypoxanthine transport (periplasm) | Hypoxanthine [periplasm] -> Hypoxanthine [cytosol] | several | - | - | -
XANt2pp: xanthine transport in via proton symport (periplasm) | H+ [periplasm] + Xanthine [periplasm] -> H+ [cytosol] + Xanthine [cytosol] | several | - | xanP or xanQ | -
XANtpp_b: xanthine reversible transport (periplasm) | Xanthine [cytosol] -> Xanthine [periplasm] | several | - | - | -
XANtpp_f: xanthine reversible transport (periplasm) | Xanthine [periplasm] -> Xanthine [cytosol] | several | - | - | -
FORt2pp: formate transport via proton symport (uptake only, periplasm) | Formate [periplasm] + H+ [periplasm] -> Formate [cytosol] + H+ [cytosol] | several | - | focA or focB | -
FORtppi: formate transport via diffusion (cytoplasm to periplasm) | Formate [cytosol] -> Formate [periplasm] | several | - | focA or focB | -
HEXt2rpp_f: hexanoate transport via proton symport, reversible (periplasm) | H+ [periplasm] + Hexanoate (n-C6:0) [periplasm] -> H+ [cytosol] + Hexanoate (n-C6:0) [cytosol] | several | - | atoE | -
HEXt2rpp_b: hexanoate transport via proton symport, reversible (periplasm) | H+ [cytosol] + Hexanoate (n-C6:0) [cytosol] -> H+ [periplasm] + Hexanoate (n-C6:0) [periplasm] | several | - | atoE | -
URAt2rpp_b: uracil transport in via proton symport, reversible (periplasm) | H+ [cytosol] + Uracil [cytosol] -> H+ [periplasm] + Uracil [periplasm] | several | - | rutG | -
URAt2pp: uracil transport in via proton symport (periplasm) | H+ [periplasm] + Uracil [periplasm] -> H+ [cytosol] + Uracil [cytosol] | several | - | uraA | -
URAt2rpp_f: uracil transport in via proton symport, reversible (periplasm) | H+ [periplasm] + Uracil [periplasm] -> H+ [cytosol] + Uracil [cytosol] | several | - | rutG | -
GLYALDtpp_b: Glyceraldehyde facilitated diffusion (periplasm) | D-Glyceraldehyde [cytosol] -> D-Glyceraldehyde [periplasm] | several | - | glpF | -
GLYALDtpp_f: Glyceraldehyde facilitated diffusion (periplasm) | D-Glyceraldehyde [periplasm] -> D-Glyceraldehyde [cytosol] | several | - | glpF | -